Inositol phosphate metabolism - Pantoea vagans FDAARGOS_160
KEGG pathway pagg00562
Organism: Pantoea vagans FDAARGOS_160 (Prokaryotes > Bacteria > Enterobacteria > Pantoea)
Derived from the reference map by orthology, which does not show that the pathway is active here.
Class: Metabolism > Carbohydrate metabolism

## Reactions
  1D-myo-Inositol 3-phosphate => myo-Inositol. 1D-myo-Inositol 3-phosphate + H2O <=> myo-Inositol + Orthophosphate (R01187, EC 3.1.3.25). Catalysed by myo-inositol-1(or 4)-monophosphatase: AL522_18500, AL522_08680.
  Inositol 1-phosphate => myo-Inositol. Inositol 1-phosphate + H2O <=> myo-Inositol + Orthophosphate (R01185, EC 3.1.3.25). Catalysed by myo-inositol-1(or 4)-monophosphatase: AL522_18500, AL522_08680.
  myo-Inositol <=> 2,4,6/3,5-Pentahydroxycyclohexanone. myo-Inositol + NAD+ <=> 2,4,6/3,5-Pentahydroxycyclohexanone + NADH + H+ (R01183, EC 1.1.1.18). Catalysed by myo-inositol 2-dehydrogenase / D-chiro-inositol 1-dehydrogenase: AL522_03095, iolG (AL522_18835), AL522_22255.
  2,4,6/3,5-Pentahydroxycyclohexanone <=> 3D-3,5/4-Trihydroxycyclohexane-1,2-dione. 2,4,6/3,5-Pentahydroxycyclohexanone <=> 3D-3,5/4-Trihydroxycyclohexane-1,2-dione + H2O (R02782, EC 4.2.1.44). Catalysed by inosose dehydratase: iolE (AL522_18865), iolE (AL522_22250).
  3D-3,5/4-Trihydroxycyclohexane-1,2-dione => 5-Deoxy-D-glucuronate. 3D-3,5/4-Trihydroxycyclohexane-1,2-dione + H2O <=> 5-Deoxy-D-glucuronate (R08603, EC 3.7.1.22). Catalysed by 3D-(3,5/4)-trihydroxycyclohexane-1,2-dione acylhydrolase (decyclizing): iolD (AL522_18860), iolD (AL522_22260).
  5-Deoxy-D-glucuronate <=> 2-Deoxy-5-keto-D-gluconic acid (R08503, EC 5.3.1.30). Catalysed by 5-deoxy-glucuronate isomerase: iolB (AL522_22275).
  2-Deoxy-5-keto-D-gluconic acid => 2-Deoxy-5-keto-D-gluconic acid 6-phosphate. 2-Deoxy-5-keto-D-gluconic acid + ATP <=> 2-Deoxy-5-keto-D-gluconic acid 6-phosphate + ADP (R05661, EC 2.7.1.92). Catalysed by 5-dehydro-2-deoxygluconokinase: iolC (AL522_22265).
  3-Oxopropanoate => Acetyl-CoA. 3-Oxopropanoate + CoA + NAD+ <=> Acetyl-CoA + CO2 + NADH + H+ (R00705, EC 1.2.1.18, 1.2.1.27). Catalysed by malonate-semialdehyde dehydrogenase (acetylating) / methylmalonate-semialdehyde dehydrogenase: mmsA (AL522_22280).
  3-Oxopropanoate => Acetyl-CoA. 3-Oxopropanoate + CoA + NADP+ <=> Acetyl-CoA + CO2 + NADPH + H+ (R00706, EC 1.2.1.18). Catalysed by malonate-semialdehyde dehydrogenase (acetylating) / methylmalonate-semialdehyde dehydrogenase: mmsA.
  Glycerone phosphate => D-Glyceraldehyde 3-phosphate. D-Glyceraldehyde 3-phosphate <=> Glycerone phosphate (R01015, EC 5.3.1.1). Catalysed by triosephosphate isomerase (TIM): AL522_03930.
  myo-Inositol 4-phosphate => myo-Inositol. myo-Inositol 4-phosphate + H2O <=> myo-Inositol + Orthophosphate (R01186, EC 3.1.3.25). Catalysed by myo-inositol-1(or 4)-monophosphatase: AL522_18500, AL522_08680.
  Phytic acid => Inositol 1,2,3,5,6-pentakisphosphate. Phytic acid + H2O <=> Inositol 1,2,3,5,6-pentakisphosphate + Orthophosphate (R03372, EC 3.1.3.26). Catalysed by 4-phytase / acid phosphatase: AL522_08675.
  1D-chiro-Inositol <=> 1-Keto-D-chiro-inositol. 1D-chiro-Inositol + NAD+ <=> 1-Keto-D-chiro-inositol + NADH + H+ (R09951, EC 1.1.1.369). Catalysed by myo-inositol 2-dehydrogenase / D-chiro-inositol 1-dehydrogenase: AL522_03095, iolG, AL522_22255.
  1-Keto-D-chiro-inositol <=> 2,4,6/3,5-Pentahydroxycyclohexanone (R09952, EC 5.3.99.11). Catalysed by 2-keto-myo-inositol isomerase: AL522_22285, AL522_02315.
